Biosynthesis of secondary metabolites - Halorubrum salinarum (part 2 of 2)
KEGG pathway hsai01110
Organism: Halorubrum salinarum (Prokaryotes > Archaea > Methanobacteriota > Halorubrum)
Genes are placed on KEGG's reference pathway by orthology. The organism may not use every step.

[Further reactions]
FMN <=> FAD. ATP + FMN <=> Diphosphate + FAD (R00161, EC 2.7.7.2). Catalysed by FAD synthetase: HPS36_08925.
D-Mannose 6-phosphate <=> D-Mannose 1-phosphate (R01818, EC 5.4.2.8). Catalysed by phosphomannomutase / phosphoglucomutase: glmM (HPS36_09000).
Indoleglycerol phosphate <=> Indole. Indoleglycerol phosphate <=> Indole + D-Glyceraldehyde 3-phosphate (R02340, EC 4.2.1.20). Catalysed by tryptophan synthase alpha chain: HPS36_14185; tryptophan synthase beta chain: trpB.
L-Methionine <=> S-Adenosyl-L-methionine. Orthophosphate + Diphosphate + S-Adenosyl-L-methionine <=> ATP + L-Methionine + H2O (R00177, EC 2.5.1.6). Catalysed by S-adenosylmethionine synthetase: HPS36_13355.
L-Arogenate <=> L-Phenylalanine. L-Arogenate <=> L-Phenylalanine + H2O + CO2 (R00691, EC 4.2.1.51). Catalysed by prephenate dehydratase: pheA.
O-Acetyl-L-serine + Hydrogen sulfide <=> L-Cysteine. O-Acetyl-L-serine + Hydrogen sulfide <=> L-Cysteine + Acetate (R00897, EC 2.5.1.47). Catalysed by cysteine synthase: HPS36_13550.
trans,trans-Farnesyl diphosphate <=> di-trans,poly-cis-Undecaprenyl diphosphate. trans,trans-Farnesyl diphosphate + 8 Isopentenyl diphosphate <=> di-trans,poly-cis-Undecaprenyl diphosphate + 8 Diphosphate (R06447, EC 2.5.1.31). Catalysed by undecaprenyl diphosphate synthase: HPS36_09990.
Acetyl-CoA <=> Malonyl-CoA. ATP + Acetyl-CoA + HCO3- <=> ADP + Orthophosphate + Malonyl-CoA (R00742, EC 6.4.1.2). Catalysed by acetyl-CoA/propionyl-CoA/long-chain acyl-CoA carboxylase, biotin carboxylase, biotin carboxyl carrier protein: HPS36_07855; acetyl-CoA/propionyl-CoA carboxylase carboxyl transferase subunit: HPS36_07840; acetyl-CoA/propionyl-CoA carboxylase, PccX subunit: HPS36_07845.
Acetaldehyde <=> Acetate. Acetaldehyde + NAD+ + H2O <=> Acetate + NADH + H+ (R00710, EC 1.2.1.3). Catalysed by aldehyde dehydrogenase (NAD+): HPS36_00925, HPS36_01000.
Acetate <=> Acetyl-CoA. ATP + Acetate + CoA <=> AMP + Diphosphate + Acetyl-CoA (R00235, EC 6.2.1.1). Catalysed by acetyl-CoA synthetase: HPS36_13765, acs (HPS36_14240), acs (HPS36_14255).
Propanoyl-CoA + Acetyl-CoA <=> 2-Methylacetoacetyl-CoA. Propanoyl-CoA + Acetyl-CoA <=> CoA + 2-Methylacetoacetyl-CoA (R00927, EC 2.3.1.16). Catalysed by acetyl-CoA acyltransferase: HPS36_12135.
Malonyl-CoA <=> Dodecanoyl-[acyl-carrier protein]. Malonyl-CoA + Acetyl-CoA <=> Dodecanoyl-[acyl-carrier protein] (R11671). Catalysed by 3-oxoacyl-[acyl-carrier protein] reductase: HPS36_10300.
L-Aspartate <=> Oxaloacetate. L-Aspartate + 2-Oxoglutarate <=> Oxaloacetate + L-Glutamate (R00355, EC 2.6.1.1). Catalysed by aspartate aminotransferase: HPS36_01520, HPS36_13345.
Phosphoenolpyruvate + Glycerone <=> Pyruvate + Glycerone phosphate (R01012, EC 2.7.1.121). Catalysed by phosphoenolpyruvate---glycerone phosphotransferase subunit DhaK: dhaK (HPS36_13200).
Glycerone phosphate <=> sn-Glycerol 1-phosphate. sn-Glycerol 1-phosphate + NAD+ <=> Glycerone phosphate + NADH + H+ (R05679, EC 1.1.1.261). Catalysed by glycerol-1-phosphate dehydrogenase [NAD(P)+]: HPS36_02770.
sn-Glycerol 1-phosphate <=> 3-(O-Geranylgeranyl)-sn-glycerol 1-phosphate. Geranylgeranyl diphosphate + sn-Glycerol 1-phosphate <=> Diphosphate + 3-(O-Geranylgeranyl)-sn-glycerol 1-phosphate (R04158, EC 2.5.1.41). Catalysed by phosphoglycerol geranylgeranyltransferase: HPS36_05665.
3-(O-Geranylgeranyl)-sn-glycerol 1-phosphate <=> 2,3-Bis-(O-geranylgeranyl)-sn-glycerol 1-phosphate. Geranylgeranyl diphosphate + 3-(O-Geranylgeranyl)-sn-glycerol 1-phosphate <=> Diphosphate + 2,3-Bis-(O-geranylgeranyl)-sn-glycerol 1-phosphate (R04520, EC 2.5.1.42). Catalysed by geranylgeranylglycerol-phosphate geranylgeranyltransferase: HPS36_10375.
2,3-Bis-(O-geranylgeranyl)-sn-glycerol 1-phosphate <=> CDP-2,3-bis-(O-geranylgeranyl)-sn-glycerol. CTP + 2,3-Bis-(O-geranylgeranyl)-sn-glycerol 1-phosphate <=> Diphosphate + CDP-2,3-bis-(O-geranylgeranyl)-sn-glycerol (R08966, EC 2.7.7.67). Catalysed by CDP-2,3-bis-(O-geranylgeranyl)-sn-glycerol synthase: HPS36_05630.
CDP-2,3-bis-(O-geranylgeranyl)-sn-glycerol <=> 2,3-Bis-(O-geranylgeranyl)-sn-glycero-1-phospho-L-serine. CDP-2,3-bis-(O-geranylgeranyl)-sn-glycerol + L-Serine <=> CMP + 2,3-Bis-(O-geranylgeranyl)-sn-glycero-1-phospho-L-serine (R10255, EC 2.7.8.38). Catalysed by archaetidylserine synthase: HPS36_03020.
2,3-Bis-(O-geranylgeranyl)-sn-glycerol 1-phosphate <=> 2,3-Bis-(O-phytanyl)-sn-glycerol 1-phosphate. 2,3-Bis-(O-phytanyl)-sn-glycerol 1-phosphate + 8 NAD+ <=> 2,3-Bis-(O-geranylgeranyl)-sn-glycerol 1-phosphate + 8 NADH + 8 H+ (R10325, EC 1.3.1.101). Catalysed by digeranylgeranylglycerophospholipid reductase: HPS36_02425.
2,3-Bis-(O-geranylgeranyl)-sn-glycerol 1-phosphate <=> 2,3-Bis-(O-phytanyl)-sn-glycerol 1-phosphate. 2,3-Bis-(O-phytanyl)-sn-glycerol 1-phosphate + 8 NADP+ <=> 2,3-Bis-(O-geranylgeranyl)-sn-glycerol 1-phosphate + 8 NADPH + 8 H+ (R10326, EC 1.3.1.101). Catalysed by digeranylgeranylglycerophospholipid reductase: HPS36_02425.
2,3-Bis-(O-geranylgeranyl)-sn-glycerol 1-phosphate <=> 2,3-Bis-(O-phytanyl)-sn-glycerol 1-phosphate. 2,3-Bis-(O-phytanyl)-sn-glycerol 1-phosphate + Acceptor <=> 2,3-Bis-(O-geranylgeranyl)-sn-glycerol 1-phosphate + Reduced acceptor (R10331, EC 1.3.7.11). Catalysed by digeranylgeranylglycerophospholipid reductase: HPS36_02425.
Glycerone phosphate <=> sn-Glycerol 1-phosphate. sn-Glycerol 1-phosphate + NADP+ <=> Glycerone phosphate + NADPH + H+ (R05680, EC 1.1.1.261). Catalysed by glycerol-1-phosphate dehydrogenase [NAD(P)+]: HPS36_02770.
Pyruvate <=> Phosphoenolpyruvate. ATP + Pyruvate + H2O <=> AMP + Phosphoenolpyruvate + Orthophosphate (R00199, EC 2.7.9.2). Catalysed by pyruvate, water dikinase: ppsA (HPS36_03140).
Pyruvate <=> Phosphoenolpyruvate. ATP + Pyruvate <=> ADP + Phosphoenolpyruvate (R00200, EC 2.7.1.40). Catalysed by pyruvate kinase: pyk (HPS36_03255).
Pyruvate <=> Acetyl-CoA. Pyruvate + CoA + NAD+ <=> Acetyl-CoA + CO2 + NADH + H+ (R00209, EC 1.2.1.104). Catalysed by pyruvate dehydrogenase E1 component subunit alpha: HPS36_01820, pdhA (HPS36_06030); pyruvate dehydrogenase E1 component subunit beta: HPS36_06025; dihydrolipoyl dehydrogenase: lpdA; pyruvate dehydrogenase E2 component (dihydrolipoyllysine-residue acetyltransferase): HPS36_06020.
Pyruvate <=> Acetyl-CoA. 2 Reduced ferredoxin + Acetyl-CoA + CO2 + 2 H+ <=> 2 Oxidized ferredoxin + Pyruvate + CoA (R01196, EC 1.2.7.1, 1.2.7.11). Catalysed by pyruvate ferredoxin oxidoreductase alpha subunit: HPS36_02265; pyruvate ferredoxin oxidoreductase beta subunit: HPS36_02270; 2-oxoglutarate/2-oxoacid ferredoxin oxidoreductase subunit alpha: HPS36_02415; 2-oxoglutarate/2-oxoacid ferredoxin oxidoreductase subunit beta: HPS36_02420.
Sinapyl alcohol <=> Syringyl lignin (R03919, EC 1.11.1.21). Catalysed by catalase-peroxidase: katG (HPS36_06010).
L-Tyrosine <=> 3-(4-Hydroxyphenyl)pyruvate. L-Tyrosine + 2-Oxoglutarate <=> 3-(4-Hydroxyphenyl)pyruvate + L-Glutamate (R00734, EC 2.6.1.1, 2.6.1.9). Catalysed by aspartate aminotransferase: HPS36_01520, HPS36_13345; histidinol-phosphate aminotransferase: HPS36_14435.
L-Tyrosine <=> Tyramine. L-Tyrosine <=> Tyramine + CO2 (R00736, EC 4.1.1.25). Catalysed by tyrosine decarboxylase / aspartate 1-decarboxylase: mfnA.
Coniferyl alcohol <=> Guaiacyl lignin (R02596, EC 1.11.1.21). Catalysed by catalase-peroxidase: katG.
4-Coumaryl alcohol <=> p-Hydroxyphenyl lignin (R04007, EC 1.11.1.21). Catalysed by catalase-peroxidase: katG.
2-Oxoglutarate <=> Succinyl-CoA. 2 Reduced ferredoxin + Succinyl-CoA + CO2 + 2 H+ <=> 2 Oxidized ferredoxin + 2-Oxoglutarate + CoA (R01197, EC 1.2.7.11, 1.2.7.3). Catalysed by 2-oxoglutarate/2-oxoacid ferredoxin oxidoreductase subunit alpha: HPS36_02415; 2-oxoglutarate/2-oxoacid ferredoxin oxidoreductase subunit beta: HPS36_02420.
2-Oxoglutarate <=> Succinyl-CoA. 2-Oxoglutarate + CoA + NAD+ <=> Succinyl-CoA + CO2 + NADH + H+ (R08549, EC 1.2.1.105). Catalysed by dihydrolipoyl dehydrogenase: lpdA.
L-Glutamate <=> L-Glutamyl 5-phosphate. ATP + L-Glutamate <=> ADP + L-Glutamyl 5-phosphate (R00239, EC 2.7.2.11). Catalysed by glutamate 5-kinase: proB (HPS36_14015).
Heme <=> Heme O. Heme + H2O + trans,trans-Farnesyl diphosphate <=> Heme O + Diphosphate (R07411, EC 2.5.1.141). Catalysed by heme o synthase: HPS36_08930.
Heme O <=> Heme A. Heme O + H2O + 2 Acceptor <=> Heme A + 2 Reduced acceptor (R07412, EC 1.17.99.9). Catalysed by heme a synthase: HPS36_11415.
3-Phospho-D-glycerate <=> 3-Phospho-D-glyceroyl phosphate. ATP + 3-Phospho-D-glycerate <=> ADP + 3-Phospho-D-glyceroyl phosphate (R01512, EC 2.7.2.3). Catalysed by phosphoglycerate kinase: HPS36_08430.
3-Phospho-D-glycerate <=> 3-Phosphonooxypyruvate. 3-Phospho-D-glycerate + NAD+ <=> 3-Phosphonooxypyruvate + NADH + H+ (R01513, EC 1.1.1.95). Catalysed by D-3-phosphoglycerate dehydrogenase / 2-oxoglutarate reductase: HPS36_04470, HPS36_07005.
L-Serine <=> Pyruvate. L-Serine <=> Pyruvate + Ammonia (R00220, EC 4.3.1.19). Catalysed by threonine dehydratase: HPS36_04645, HPS36_05275.
L-Serine <=> O-Phospho-L-serine. O-Phospho-L-serine + H2O <=> L-Serine + Orthophosphate (R00582, EC 3.1.3.3). Catalysed by phosphoserine phosphatase: serB (HPS36_07250).
2-(2'-Methylthio)ethylmalic acid <=> 3-(2'-Methylthio)ethylmalic acid (R08620, EC 4.2.1.170). Catalysed by 3-isopropylmalate/(R)-2-methylmalate dehydratase large subunit: leuC.
2-Oxo-5-methylthiopentanoic acid <=> Homomethionine. 2-Oxo-5-methylthiopentanoic acid + L-Amino acid <=> Homomethionine + 2-Oxo acid (R08622, EC 2.6.1.-). Catalysed by branched-chain amino acid aminotransferase: HPS36_03350, HPS36_05615.
L-Homocysteine <=> L-Methionine. 5-Methyltetrahydropteroyltri-L-glutamate + L-Homocysteine <=> Tetrahydropteroyltri-L-glutamate + L-Methionine (R04405, EC 2.1.1.14). Catalysed by 5-methyltetrahydropteroyltriglutamate--homocysteine methyltransferase: HPS36_09150, HPS36_09155.
D-Glycerate <=> 2-Phospho-D-glycerate. D-Glycerate + ATP <=> 2-Phospho-D-glycerate + ADP (R08572, EC 2.7.1.165). Catalysed by glycerate 2-kinase: HPS36_04905.
2-Phospho-D-glycerate <=> Phosphoenolpyruvate. 2-Phospho-D-glycerate <=> Phosphoenolpyruvate + H2O (R00658, EC 4.2.1.11). Catalysed by enolase 1/2/3: eno (HPS36_11265).
2-Phospho-D-glycerate <=> 3-Phospho-D-glycerate (R01518, EC 5.4.2.12). Catalysed by 2,3-bisphosphoglycerate-independent phosphoglycerate mutase: HPS36_12130.
Ammonia <=> L-Glutamine. L-Glutamine + H2O <=> L-Glutamate + Ammonia (R00256, EC 3.5.1.2, 6.3.5.5). Catalysed by carbamoyl-phosphate synthase large subunit: carB; carbamoyl-phosphate synthase small subunit: carA; phosphoribosylformylglycinamidine synthase subunit PurQ / glutaminase: purQ (HPS36_14115).
L-Proline <=> (S)-1-Pyrroline-5-carboxylate. L-Proline + NAD+ <=> (S)-1-Pyrroline-5-carboxylate + NADH + H+ (R01248, EC 1.5.1.2). Catalysed by pyrroline-5-carboxylate reductase: proC (HPS36_14020).
L-Proline <=> (S)-1-Pyrroline-5-carboxylate. L-Proline + NADP+ <=> (S)-1-Pyrroline-5-carboxylate + NADPH + H+ (R01251, EC 1.5.1.2). Catalysed by pyrroline-5-carboxylate reductase: proC.
L-Proline <=> (S)-1-Pyrroline-5-carboxylate. L-Proline + Quinone <=> (S)-1-Pyrroline-5-carboxylate + Hydroquinone (R01253, EC 1.5.5.2). Catalysed by proline dehydrogenase: HPS36_00935, HPS36_05625.
ATP + Glycerol <=> ADP + sn-Glycerol 3-phosphate (R00847, EC 2.7.1.30). Catalysed by glycerol kinase: glpK (HPS36_00705).
Links D-Glyceraldehyde and D-Glycerate. D-Glyceraldehyde + NAD+ + H2O <=> D-Glycerate + NADH + H+ (R01752, EC 1.2.1.3). Catalysed by aldehyde dehydrogenase (NAD+): HPS36_00925, HPS36_01000.
Phosphatidylserine <=> Phosphatidylethanolamine. Phosphatidylserine <=> Phosphatidylethanolamine + CO2 (R02055, EC 4.1.1.65). Catalysed by phosphatidylserine decarboxylase: HPS36_07800.
ADP <=> ATP. ATP + NDP <=> ADP + Nucleoside triphosphate (R00331, EC 2.7.4.6). Catalysed by nucleoside-diphosphate kinase: ndk (HPS36_10955).
L-Glutamate 5-semialdehyde <=> L-Glutamyl 5-phosphate. L-Glutamate 5-semialdehyde + Orthophosphate + NADP+ <=> L-Glutamyl 5-phosphate + NADPH + H+ (R03313, EC 1.2.1.41). Catalysed by glutamate-5-semialdehyde dehydrogenase: HPS36_14010.
sn-Glycerol 3-phosphate <=> Glycerone phosphate. sn-Glycerol 3-phosphate + FAD <=> Glycerone phosphate + FADH2 (R00848, EC 1.1.5.3). Catalysed by glycerol-3-phosphate dehydrogenase: glpA (HPS36_00710), HPS36_12310; glycerol-3-phosphate dehydrogenase subunit B: glpB (HPS36_00715); glycerol-3-phosphate dehydrogenase subunit C: HPS36_00720.
D-Fructose 1,6-bisphosphate <=> Glycerone phosphate + D-Glyceraldehyde 3-phosphate (R01068, EC 4.1.2.13). Catalysed by fructose-bisphosphate aldolase, class I: HPS36_08225; fructose-bisphosphate aldolase / 2-amino-3,7-dideoxy-D-threo-hept-6-ulosonate synthase: HPS36_14190.
D-Glyceraldehyde 3-phosphate <=> Glycerone phosphate (R01015, EC 5.3.1.1). Catalysed by triosephosphate isomerase (TIM): tpiA (HPS36_02715).
D-Glyceraldehyde 3-phosphate <=> 3-Phospho-D-glyceroyl phosphate. D-Glyceraldehyde 3-phosphate + Orthophosphate + NAD+ <=> 3-Phospho-D-glyceroyl phosphate + NADH + H+ (R01061, EC 1.2.1.12, 1.2.1.59). Catalysed by glyceraldehyde 3-phosphate dehydrogenase (phosphorylating): gap (HPS36_08435); glyceraldehyde-3-phosphate dehydrogenase (NAD(P)+) (phosphorylating): HPS36_12190.
D-Glyceraldehyde 3-phosphate <=> 3-Phospho-D-glyceroyl phosphate. D-Glyceraldehyde 3-phosphate + Orthophosphate + NADP+ <=> 3-Phospho-D-glyceroyl phosphate + NADPH + H+ (R01063, EC 1.2.1.59). Catalysed by glyceraldehyde-3-phosphate dehydrogenase (NAD(P)+) (phosphorylating): HPS36_12190.
D-Ribose 5-phosphate <=> 5-Phospho-alpha-D-ribose 1-diphosphate. ATP + D-Ribose 5-phosphate <=> AMP + 5-Phospho-alpha-D-ribose 1-diphosphate (R01049, EC 2.7.6.1). Catalysed by ribose-phosphate pyrophosphokinase: prs (HPS36_10080).
D-Ribose 5-phosphate <=> D-Ribulose 5-phosphate (R01056, EC 5.3.1.6). Catalysed by ribose 5-phosphate isomerase A: rpiA (HPS36_07430).
D-Fructose 6-phosphate <=> D-Fructose 1,6-bisphosphate. D-Fructose 1,6-bisphosphate + H2O <=> D-Fructose 6-phosphate + Orthophosphate (R00762, EC 3.1.3.11). Catalysed by fructose-1,6-bisphosphatase I: HPS36_08230.
L-Aspartate 4-semialdehyde + 6-Deoxy-5-ketofructose 1-phosphate <=> 2-Amino-3,7-dideoxy-D-threo-hept-6-ulosonic acid. L-Aspartate 4-semialdehyde + 6-Deoxy-5-ketofructose 1-phosphate <=> 2-Amino-3,7-dideoxy-D-threo-hept-6-ulosonic acid + Hydroxypyruvaldehyde phosphate (R08568, EC 2.2.1.10). Catalysed by fructose-bisphosphate aldolase / 2-amino-3,7-dideoxy-D-threo-hept-6-ulosonate synthase: HPS36_14190.
2-Amino-3,7-dideoxy-D-threo-hept-6-ulosonic acid <=> 3-Dehydroquinate. 2-Amino-3,7-dideoxy-D-threo-hept-6-ulosonic acid + H2O + NAD+ <=> 3-Dehydroquinate + Ammonia + NADH + H+ (R08569, EC 1.4.1.24). Catalysed by 3-dehydroquinate synthase II: HPS36_14195.
2-Oxoadipate <=> Glutaryl-CoA. 2-Oxoadipate + CoA + NAD+ <=> Glutaryl-CoA + CO2 + NADH + H+ (R01933, EC 1.2.1.-). Catalysed by dihydrolipoyl dehydrogenase: lpdA.
Glutaryl-CoA <=> Crotonoyl-CoA. Glutaryl-CoA + Electron-transferring flavoprotein <=> Crotonoyl-CoA + Reduced electron-transferring flavoprotein + CO2 (R02488, EC 1.3.8.6). Catalysed by glutaryl-CoA dehydrogenase: HPS36_10280.
Indole <=> L-Tryptophan. L-Serine + Indole <=> L-Tryptophan + H2O (R00674, EC 4.2.1.20). Catalysed by tryptophan synthase alpha chain: HPS36_14185; tryptophan synthase beta chain: trpB.
L-Arginine <=> Urea + L-Ornithine. L-Arginine + H2O <=> L-Ornithine + Urea (R00551, EC 3.5.3.1). Catalysed by arginase: rocF (HPS36_02315).
L-Arginine <=> Agmatine. L-Arginine <=> Agmatine + CO2 (R00566, EC 4.1.1.19). Catalysed by arginine decarboxylase: HPS36_10650.
Agmatine <=> Putrescine. Agmatine + H2O <=> Putrescine + Urea (R01157, EC 3.5.3.11). Catalysed by agmatinase: speB (HPS36_12490).
Propanoyl-CoA <=> (S)-Methylmalonyl-CoA. ATP + Propanoyl-CoA + HCO3- <=> ADP + Orthophosphate + (S)-Methylmalonyl-CoA (R01859, EC 6.4.1.3). Catalysed by acetyl-CoA/propionyl-CoA/long-chain acyl-CoA carboxylase, biotin carboxylase, biotin carboxyl carrier protein: HPS36_07855; acetyl-CoA/propionyl-CoA carboxylase carboxyl transferase subunit: HPS36_07840; acetyl-CoA/propionyl-CoA carboxylase, PccX subunit: HPS36_07845.
Prephenate <=> 3-(4-Hydroxyphenyl)pyruvate. Prephenate + NAD+ <=> 3-(4-Hydroxyphenyl)pyruvate + CO2 + NADH + H+ (R01728, EC 1.3.1.12). Catalysed by prephenate dehydrogenase: HPS36_01195.
Isocitrate <=> Oxalosuccinate. Isocitrate + NADP+ <=> Oxalosuccinate + NADPH + H+ (R01899, EC 1.1.1.42). Catalysed by isocitrate dehydrogenase: icd (HPS36_08685).
Oxalosuccinate <=> 2-Oxoglutarate. Oxalosuccinate <=> 2-Oxoglutarate + CO2 (R00268, EC 1.1.1.42). Catalysed by isocitrate dehydrogenase: icd.
(S)-Malate <=> Fumarate. (S)-Malate <=> Fumarate + H2O (R01082, EC 4.2.1.2). Catalysed by fumarate hydratase, class II: HPS36_13660.
D-Glucose 1-phosphate <=> alpha-D-Glucose 6-phosphate (R00959, EC 5.4.2.2). Catalysed by phosphomannomutase / phosphoglucomutase: glmM.
alpha-D-Glucose 6-phosphate <=> beta-D-Glucose 6-phosphate (R02739, EC 5.3.1.9). Catalysed by glucose-6-phosphate isomerase: HPS36_10805.
6-Phospho-D-gluconate <=> D-Ribulose 5-phosphate. 6-Phospho-D-gluconate + NADP+ <=> D-Ribulose 5-phosphate + CO2 + NADPH + H+ (R01528, EC 1.1.1.44). Catalysed by 6-phosphogluconate dehydrogenase: HPS36_11050.
6-Phospho-D-gluconate <=> D-Ribulose 5-phosphate. 6-Phospho-D-gluconate + NAD+ <=> D-Ribulose 5-phosphate + CO2 + NADH + H+ (R10221, EC 1.1.1.343). Catalysed by 6-phosphogluconate dehydrogenase: HPS36_11050.
beta-D-Glucose 6-phosphate <=> D-Glucono-1,5-lactone 6-phosphate. beta-D-Glucose 6-phosphate + NAD+ <=> D-Glucono-1,5-lactone 6-phosphate + NADH + H+ (R10907, EC 1.1.1.388). Catalysed by NAD+ dependent glucose-6-phosphate dehydrogenase: HPS36_06255.
alpha-D-Glucose 6-phosphate <=> beta-D-Fructose 6-phosphate (R02740, EC 5.3.1.9). Catalysed by glucose-6-phosphate isomerase: HPS36_10805.
alpha-D-Glucose 6-phosphate <=> D-Fructose 6-phosphate (R13199, EC 5.3.1.9). Catalysed by glucose-6-phosphate isomerase: HPS36_10805.
D-Glucose 1-phosphate <=> D-Glucose 6-phosphate (R08639, EC 5.4.2.2). Catalysed by phosphomannomutase / phosphoglucomutase: glmM.
D-Glucose 6-phosphate <=> D-Glucose. ATP + D-Glucose <=> ADP + D-Glucose 6-phosphate (R00299, EC 2.7.1.2). Catalysed by glucokinase: HPS36_06545.
D-Glucose <=> D-Glucono-1,5-lactone. D-Glucose + Quinone <=> D-Glucono-1,5-lactone + Hydroquinone (R00305, EC 1.1.5.9). Catalysed by glucose dehydrogenase: HPS36_05915.
D-Glucose 6-phosphate <=> D-Fructose 6-phosphate (R00771, EC 5.3.1.9). Catalysed by glucose-6-phosphate isomerase: HPS36_10805.
1D-myo-Inositol 3-phosphate <=> myo-Inositol. 1D-myo-Inositol 3-phosphate + H2O <=> myo-Inositol + Orthophosphate (R01187, EC 3.1.3.25). Catalysed by myo-inositol-1(or 4)-monophosphatase: HPS36_08795.
Starch <=> D-Glucose 1-phosphate. Starch + Orthophosphate <=> Amylose + D-Glucose 1-phosphate (R02111, EC 2.4.1.1). Catalysed by 4-alpha-glucanotransferase: malQ (HPS36_12960).
alpha,alpha-Trehalose <=> D-Glucose. alpha,alpha-Trehalose + H2O <=> 2 D-Glucose (R00010, EC 3.2.1.28). Catalysed by alpha,alpha-trehalase: HPS36_13460.
L-Homoserine <=> O-Succinyl-L-homoserine. Succinyl-CoA + L-Homoserine <=> CoA + O-Succinyl-L-homoserine (R01777, EC 2.3.1.46). Catalysed by homoserine O-acetyltransferase/O-succinyltransferase: metX (HPS36_07915).
Succinate <=> Succinyl-CoA. ATP + Succinate + CoA <=> ADP + Orthophosphate + Succinyl-CoA (R00405, EC 6.2.1.5). Catalysed by succinyl-CoA synthetase alpha subunit: sucD (HPS36_13675); succinyl-CoA synthetase beta subunit: sucC (HPS36_13670).
Succinate <=> Fumarate. Quinone + Succinate <=> Hydroquinone + Fumarate (R02164, EC 1.3.5.1). Catalysed by succinate dehydrogenase flavoprotein subunit: HPS36_07225, HPS36_09565; succinate dehydrogenase iron-sulfur subunit: HPS36_09560; succinate dehydrogenase cytochrome b subunit: sdhC (HPS36_09550); succinate dehydrogenase membrane anchor subunit: HPS36_09555.
Succinate <=> Succinyl-CoA. Succinyl-CoA + Acetate <=> Acetyl-CoA + Succinate (R10343, EC 2.8.3.18). Catalysed by succinyl-CoA:acetate CoA-transferase: HPS36_05585.
L-Threonine <=> Glycine. L-Threonine <=> Glycine + Acetaldehyde (R00751, EC 4.1.2.48). Catalysed by threonine aldolase: HPS36_14215.
L-Threonine <=> 2-Oxobutanoate. L-Threonine <=> 2-Oxobutanoate + Ammonia (R00996, EC 4.3.1.19). Catalysed by threonine dehydratase: HPS36_04645, HPS36_05275.
beta-Citronellol <=> (R)-(+)-Citronellal. beta-Citronellol + NAD+ <=> (R)-(+)-Citronellal + NADH + H+ (R10125, EC 1.1.1.-). Catalysed by citronellol/citronellal dehydrogenase: HPS36_12045.
Penicillin <=> 6-Aminopenicillanate. Penicillin + H2O <=> Carboxylate + 6-Aminopenicillanate (R02170, EC 3.5.1.11). Catalysed by penicillin G amidase: HPS36_11585.
AMP <=> ADP. ATP + AMP <=> 2 ADP (R00127, EC 2.7.4.3). Catalysed by adenylate kinase: HPS36_09265; adenylate kinase: HPS36_14430.
IMP <=> 1-(5'-Phosphoribosyl)-5-formamido-4-imidazolecarboxamide. IMP + H2O <=> 1-(5'-Phosphoribosyl)-5-formamido-4-imidazolecarboxamide (R01127, EC 3.5.4.10). Catalysed by IMP cyclohydrolase: HPS36_06905.
IMP <=> Xanthosine 5'-phosphate. IMP + NAD+ + H2O <=> Xanthosine 5'-phosphate + NADH + H+ (R01130, EC 1.1.1.205). Catalysed by IMP dehydrogenase: guaB (HPS36_01115).
Xanthosine 5'-phosphate <=> Xanthosine. Xanthosine 5'-phosphate + H2O <=> Xanthosine + Orthophosphate (R02719, EC 3.1.3.5). Catalysed by 5'/3'-nucleotidase: surE (HPS36_08700), HPS36_13470.
L-Asparagine <=> L-Aspartate. L-Asparagine + H2O <=> L-Aspartate + Ammonia (R00485, EC 3.5.1.1). Catalysed by L-asparaginase: HPS36_09080; L-asparaginase / beta-aspartyl-peptidase: HPS36_08675.
L-Asparagine <=> L-Aspartate. ATP + L-Aspartate + L-Glutamine + H2O <=> AMP + Diphosphate + L-Asparagine + L-Glutamate (R00578, EC 6.3.5.4). Catalysed by asparagine synthase (glutamine-hydrolysing): HPS36_03000.
N-Acetylornithine <=> L-Ornithine. N-Acetylornithine + H2O <=> Acetate + L-Ornithine (R00669, EC 3.5.1.16). Catalysed by acetylornithine deacetylase: HPS36_07145, HPS36_13935.
Ethanol <=> Acetaldehyde. Ethanol + NAD+ <=> Acetaldehyde + NADH + H+ (R00754, EC 1.1.1.1). Catalysed by alcohol dehydrogenase: HPS36_11390.
5-Phosphoribosylamine <=> 5-Phospho-alpha-D-ribose 1-diphosphate. 5-Phosphoribosylamine + Diphosphate + L-Glutamate <=> L-Glutamine + 5-Phospho-alpha-D-ribose 1-diphosphate + H2O (R01072, EC 2.4.2.14). Catalysed by amidophosphoribosyltransferase: purF (HPS36_13105).
L-Leucine <=> 4-Methyl-2-oxopentanoate. L-Leucine + 2-Oxoglutarate <=> 4-Methyl-2-oxopentanoate + L-Glutamate (R01090, EC 2.6.1.42). Catalysed by branched-chain amino acid aminotransferase: HPS36_03350, HPS36_05615.
Butanoyl-CoA <=> Crotonoyl-CoA. Butanoyl-CoA + FAD <=> FADH2 + Crotonoyl-CoA (R01175, EC 1.3.8.7). Catalysed by acyl-CoA dehydrogenase: HPS36_05570, HPS36_14335.
beta-D-Glucose <=> beta-D-Glucose 6-phosphate. ATP + beta-D-Glucose <=> ADP + beta-D-Glucose 6-phosphate (R01600, EC 2.7.1.2). Catalysed by glucokinase: HPS36_06545.
alpha-D-Glucose <=> alpha-D-Glucose 6-phosphate. ATP + alpha-D-Glucose <=> ADP + alpha-D-Glucose 6-phosphate (R01786, EC 2.7.1.2). Catalysed by glucokinase: HPS36_06545.
(S)-3-Hydroxybutanoyl-CoA <=> Crotonoyl-CoA. (S)-3-Hydroxybutanoyl-CoA <=> Crotonoyl-CoA + H2O (R03026, EC 4.2.1.150). Catalysed by short-chain-enoyl-CoA hydratase: HPS36_00050.
(S)-2-Methylbutanoyl-CoA <=> 2-Methylbut-2-enoyl-CoA. (S)-2-Methylbutanoyl-CoA + Acceptor <=> 2-Methylbut-2-enoyl-CoA + Reduced acceptor (R03172, EC 1.3.8.7). Catalysed by acyl-CoA dehydrogenase: HPS36_05570, HPS36_14335.
5-Phosphoribosylamine <=> 5'-Phosphoribosylglycinamide. ATP + 5-Phosphoribosylamine + Glycine <=> ADP + Orthophosphate + 5'-Phosphoribosylglycinamide (R04144, EC 6.3.4.13). Catalysed by phosphoribosylamine---glycine ligase: HPS36_12365, purD (HPS36_13485).
5'-Phosphoribosylglycinamide <=> 5'-Phosphoribosyl-N-formylglycinamide. 10-Formyltetrahydrofolate + 5'-Phosphoribosylglycinamide <=> Tetrahydrofolate + 5'-Phosphoribosyl-N-formylglycinamide (R04325, EC 2.1.2.2). Catalysed by phosphoribosylglycinamide/phosphoribosylaminoimidazolecarboxamide formyltransferase: purH (HPS36_01765).
5'-Phosphoribosyl-N-formylglycinamide <=> 2-(Formamido)-N1-(5'-phosphoribosyl)acetamidine. ATP + 5'-Phosphoribosyl-N-formylglycinamide + L-Glutamine + H2O <=> ADP + Orthophosphate + 2-(Formamido)-N1-(5'-phosphoribosyl)acetamidine + L-Glutamate (R04463, EC 6.3.5.3). Catalysed by phosphoribosylformylglycinamidine synthase subunit PurS: purS (HPS36_14120); phosphoribosylformylglycinamidine synthase subunit PurQ / glutaminase: purQ; phosphoribosylformylglycinamidine synthase subunit PurL: purL (HPS36_04215).
2-(Formamido)-N1-(5'-phosphoribosyl)acetamidine <=> Aminoimidazole ribotide. ATP + 2-(Formamido)-N1-(5'-phosphoribosyl)acetamidine <=> ADP + Orthophosphate + Aminoimidazole ribotide (R04208, EC 6.3.3.1). Catalysed by phosphoribosylformylglycinamidine cyclo-ligase: HPS36_00805.
Aminoimidazole ribotide <=> 5-Carboxyamino-1-(5-phospho-D-ribosyl)imidazole. ATP + Aminoimidazole ribotide + HCO3- <=> ADP + Orthophosphate + 5-Carboxyamino-1-(5-phospho-D-ribosyl)imidazole (R07404, EC 6.3.4.18). Catalysed by 5-(carboxyamino)imidazole ribonucleotide synthase: HPS36_02535.
5-Carboxyamino-1-(5-phospho-D-ribosyl)imidazole <=> 1-(5-Phospho-D-ribosyl)-5-amino-4-imidazolecarboxylate (R07405, EC 5.4.99.18). Catalysed by 5-(carboxyamino)imidazole ribonucleotide mutase: purE (HPS36_02530).
1-(5-Phospho-D-ribosyl)-5-amino-4-imidazolecarboxylate <=> 1-(5'-Phosphoribosyl)-5-amino-4-(N-succinocarboxamide)-imidazole. ATP + 1-(5-Phospho-D-ribosyl)-5-amino-4-imidazolecarboxylate + L-Aspartate <=> ADP + Orthophosphate + 1-(5'-Phosphoribosyl)-5-amino-4-(N-succinocarboxamide)-imidazole (R04591, EC 6.3.2.6). Catalysed by phosphoribosylaminoimidazole-succinocarboxamide synthase: HPS36_10135.
1-(5'-Phosphoribosyl)-5-amino-4-(N-succinocarboxamide)-imidazole <=> 1-(5'-Phosphoribosyl)-5-amino-4-imidazolecarboxamide. 1-(5'-Phosphoribosyl)-5-amino-4-(N-succinocarboxamide)-imidazole <=> Fumarate + 1-(5'-Phosphoribosyl)-5-amino-4-imidazolecarboxamide (R04559, EC 4.3.2.2). Catalysed by adenylosuccinate lyase: purB (HPS36_01760).
1-(5'-Phosphoribosyl)-5-amino-4-imidazolecarboxamide <=> 1-(5'-Phosphoribosyl)-5-formamido-4-imidazolecarboxamide. 10-Formyltetrahydrofolate + 1-(5'-Phosphoribosyl)-5-amino-4-imidazolecarboxamide <=> Tetrahydrofolate + 1-(5'-Phosphoribosyl)-5-formamido-4-imidazolecarboxamide (R04560, EC 2.1.2.3). Catalysed by phosphoribosylglycinamide/phosphoribosylaminoimidazolecarboxamide formyltransferase: purH.
Very-long-chain acyl-CoA <=> Very-long-chain alpha-carboxyacyl-CoA. ATP + Very-long-chain acyl-CoA + HCO3- <=> ADP + Orthophosphate + Very-long-chain alpha-carboxyacyl-CoA (R13256, EC 6.4.1.-). Catalysed by acetyl-CoA/propionyl-CoA/long-chain acyl-CoA carboxylase, biotin carboxylase, biotin carboxyl carrier protein: HPS36_07855.
D-Fructose <=> D-Fructose 6-phosphate. ATP + D-Fructose <=> ADP + D-Fructose 6-phosphate (R00760, EC 2.7.1.4). Catalysed by fructokinase: HPS36_09275.
Links UDP-glucose and UDP-6-sulfoquinovose. UDP-glucose + Sulfite <=> UDP-6-sulfoquinovose + H2O (R05775, EC 3.13.1.1). Catalysed by UDP-sulfoquinovose synthase: HPS36_00220.
Prephytoene diphosphate <=> all-trans-Phytoene + Diphosphate (R07270, EC 2.5.1.32). Catalysed by 15-cis-phytoene synthase: HPS36_08075.
Enzyme N6-(dihydrolipoyl)lysine + NAD+ <=> Enzyme N6-(lipoyl)lysine + NADH + H+ (R07618, EC 1.8.1.4). Catalysed by dihydrolipoyl dehydrogenase: lpdA.

[Other genes on the map]
HPS36_07350: acetylglutamate/acetylaminoadipate kinase [K05828; EC 2.7.2.17, 2.7.2.19]
HPS36_07355: N-acetyl-gamma-glutamyl-phosphate reductase [K05829; EC 1.2.1.103, 1.2.1.106]
HPS36_07345: aspartate aminotransferase family protein [K05830; EC 2.6.1.118, 2.6.1.124]
HPS36_12260: TIGR00300 family protein [K28013; EC 4.3.1.12]

[Modules complete in this genome]
Valine/isoleucine biosynthesis, pyruvate => valine / 2-oxobutanoate => isoleucine (M00019)
Tryptophan biosynthesis, chorismate => tryptophan (M00023)
C10-C20 isoprenoid biosynthesis, bacteria (M00364)
C10-C20 isoprenoid biosynthesis, archaea (M00365)
Histidine biosynthesis, PRPP => histidine (M00026)
Threonine biosynthesis, aspartate => homoserine => threonine (M00018)
Leucine biosynthesis, 2-oxoisovalerate => 2-oxoisocaproate (M00432)
C5 isoprenoid biosynthesis, mevalonate pathway, archaea (M00849)
Heme biosynthesis, archaea, siroheme => heme (M00847)
Bacterioruberin biosynthesis, archaea, lycopene => bacterioruberin (M01041)

[Related pathways]
Glycolysis / Gluconeogenesis; Citrate cycle (TCA cycle); Pentose phosphate pathway; Ascorbate and aldarate metabolism; Steroid biosynthesis; Ubiquinone and other terpenoid-quinone biosynthesis; Arginine biosynthesis; Purine metabolism; Alanine, aspartate and glutamate metabolism; Glycine, serine and threonine metabolism; Monobactam biosynthesis; Cysteine and methionine metabolism; Valine, leucine and isoleucine degradation; Valine, leucine and isoleucine biosynthesis; Lysine biosynthesis; Carbapenem biosynthesis; Histidine metabolism; Tryptophan metabolism; Phenylalanine, tyrosine and tryptophan biosynthesis; Novobiocin biosynthesis; Cyanoamino acid metabolism; Starch and sucrose metabolism; Streptomycin biosynthesis; Polyketide sugar unit biosynthesis; Acarbose and validamycin biosynthesis; Glycerophospholipid metabolism; alpha-Linolenic acid metabolism; Glyoxylate and dicarboxylate metabolism; Butanoate metabolism; Riboflavin metabolism; Pantothenate and CoA biosynthesis; Porphyrin metabolism; Terpenoid backbone biosynthesis; Carotenoid biosynthesis; Sesquiterpenoid and triterpenoid biosynthesis; Biosynthesis of various plant secondary metabolites
